One subsystem of Edwardsiella_ictaluri_Metacyc (JunGeng/Microbiota-D3), a genome-scale metabolic model of Edwardsiella ictaluri: 5 reactions and 7 genes.

- alpha-D-glucosamine 6-phosphate + H2O <=> ammonium + beta-D-fructofuranose 6-phosphate in the system. glucosamine 6-phosphate isomerase;glucosamine-6-phosphate deaminase (EC 3.5.99.6), encoded by nagB.
- D-glucose-6-phosphate <=> beta-D-fructofuranose 6-phosphate in the system. phosphohexose isomerase;phosphoglucose isomerase;glucose-6-phosphate isomerase;Glucose-6-phosphate isomerase;glucose 6-phosphate isomerase (EC 5.3.1.9), encoded by pgi.
- ATP + D-Glucose => ADP + D-glucose-6-phosphate + H+ in the system. glucokinase;alpha-D-glucopyranose 6-kinase;ATP:D-glucose 6-phosphotransferase;hexokinase (EC 2.7.1.1, 2.7.1.2), encoded by glk or mlc or nagC.
- N-acetyl-alpha-D-glucosamine 1-phosphate + H+ + UTP => diphosphate + UDP-N-acetyl-alpha-D-glucosamine in the system. UDP-N-acetylglucosamine pyrophosphorylase;N-acetylglucosamine-1-phosphate uridylyltransferase;N-acetylglucosamine-1-phosphate uridyltransferase;UDP-N-acetylglucosamine diphosphorylase (EC 2.7.7.23), encoded by glmU.
- UDP-N-acetyl-alpha-D-glucosamine <=> UDP-N-acetyl-alpha-D-galactosamine in the system. UDP-N-acetylglucosamine C4-epimerase;UDP-N-acetylgalactosamine 4-epimerase;UDP-N-acetylglucosamine 4-epimerase;UDP-N-acetylglucosamine 4'-epimerase;UDP-N-acetyl-glucosamine 4-epimerase (EC 5.1.3.7), encoded by galE.

Subsystem: UDP-N-acetyl-D-galactosamine biosynthesis II